One subsystem of Path2Models BMID000000141100, a genome-scale metabolic model of Dickeya dadantii (strain Ech703): 40 reactions and 83 genes.
The model assigns no subsystems; reactions are grouped by the KEGG pathway of their KEGG reaction, so a group may be only a fragment of its pathway. Arrows are two-way because the pipeline did not curate directions.

- CoA + acetoacetyl-CoA(4-) ⇌ 2 acetyl-CoA(4-) in the intracellular. Acetyl-CoA:acetyl-CoA C-acetyltransferase (EC 2.3.1.16, 2.3.1.9), encoded by Dd703_1373 or Dd703_1378.
- dihydrolipoylprotein + acetyl-CoA(4-) ⇌ CoA + [Dihydrolipoyllysine-residue acetyltransferase] S-acetyldihydrolipoyllysine in the intracellular. acetyl-CoA:enzyme N6-(dihydrolipoyl)lysine S-acetyltransferase (EC 2.3.1.12), encoded by Dd703_0675 or Dd703_0674 or Dd703_0676.
- H(+) + [Dihydrolipoyllysine-residue acetyltransferase] S-acetyldihydrolipoyllysine + Thiamine diphosphate ⇌ 2-Hydroxyethyl-ThPP + Enzyme N6-(lipoyl)lysine in the intracellular. R03270 (EC 1.2.4.1), encoded by Dd703_0674 or Dd703_0675 or Dd703_0676.
- H(+) + H(+) + pyruvate + Thiamine diphosphate ⇌ CO(2) + 2-Hydroxyethyl-ThPP in the intracellular. pyruvate:thiamin diphosphate acetaldehydetransferase (decarboxylating) (EC 1.2.4.1, 2.2.1.6, 4.1.1.1), encoded by Dd703_0674 or Dd703_0619 or Dd703_0620 or Dd703_0634 or Dd703_0635 or Dd703_3317 or Dd703_3775 or Dd703_3776 or Dd703_0675 or Dd703_0676 or MetaCyc_GHJU_687_MONOMER.
- CO(2) + ADP + phosphoenolpyruvate ⇌ ATP + oxaloacetate in the intracellular. ATP:oxaloacetate carboxy-lyase (transphosphorylating;phosphoenolpyruvate-forming) (EC 4.1.1.49), encoded by Dd703_0326 or Dd703_0190 or MetaCyc_GHJU_329_MONOMER.
- H(+) + NADH(2-) + oxaloacetate ⇌ NAD(+) + (S)-malate in the intracellular. (S)-malate:NAD+ oxidoreductase (EC 1.1.1.299, 1.1.1.37, 1.1.1.38), encoded by Dd703_3365.
- H2O + fumarate(2-) ⇌ (S)-malate in the intracellular. (S)-malate hydro-lyase (fumarate-forming) (EC 4.2.1.2), encoded by Dd703_1901 or Dd703_3184 or MetaCyc_GHJU_1941_MONOMER.
- NAD(+) + (S)-malate ⇌ NADH(2-) + CO(2) + pyruvate in the intracellular. (S)-malate:NAD+ oxidoreductase (decarboxylating) (EC 1.1.1.38, 1.1.1.39, 1.1.1.40, 4.1.1.3), encoded by Dd703_2451 or Dd703_3213 or MetaCyc_GHJU_1331_MONOMER or MetaCyc_GHJU_1639_MONOMER or MetaCyc_GHJU_3435_MONOMER or MetaCyc_GHJU_2494_MONOMER.
- H(+) + oxaloacetate + phosphate ⇌ CO(2) + H2O + phosphoenolpyruvate in the intracellular. phosphate:oxaloacetate carboxy-lyase (adding phosphate;phosphoenolpyruvate-forming) (EC 4.1.1.31), encoded by Dd703_0190 or Dd703_0326.
- CO(2) + pyruvate + NADPH ⇌ NADP(+) + (S)-malate in the intracellular. (S)-Malate:NADP+ oxidoreductase(oxaloacetate-decarboxylating) (EC 1.1.1.38, 1.1.1.39, 1.1.1.40, 4.1.1.3), encoded by Dd703_3213 or MetaCyc_GHJU_1331_MONOMER or MetaCyc_GHJU_1639_MONOMER or MetaCyc_GHJU_3435_MONOMER or MetaCyc_GHJU_3275_MONOMER.
- H(+) + FAD + (S)-malate ⇌ H(+) + FADH2 + oxaloacetate in the intracellular. (S)-Malate:(acceptor) oxidoreductase (EC 1.1.5.4, 1.1.99.16), encoded by Dd703_2601.
- H(+) + oxaloacetate + GTP ⇌ CO(2) + GDP(2-) + phosphoenolpyruvate in the intracellular. GTP:oxaloacetate carboxy-lyase (adding GTP;phosphoenolpyruvate-forming) (EC 4.1.1.32), encoded by Dd703_0190 or Dd703_0326.
- H(+) + CO(2) + reduced ferredoxin + acetyl-CoA(4-) ⇌ CoA + oxidized ferredoxin + pyruvate in the intracellular. pyruvate:ferredoxin 2-oxidoreductase (CoA-acetylating) (EC 1.2.7.-, 1.2.7.1), encoded by Dd703_0674 or Dd703_0675 or Dd703_0676 or Dd703_2243 or Dd703_0490 or Dd703_3250 or MetaCyc_GHJU_501_MONOMER or MetaCyc_GHJU_3313_MONOMER.
- pyruvate + ATP ⇌ H(+) + ADP + phosphoenolpyruvate in the intracellular. ATP:pyruvate 2-O-phosphotransferase (EC 2.7.1.40), encoded by Dd703_1664 or Dd703_2138 or Dd703_2741 or Dd703_1657 or MetaCyc_GHJU_1702_MONOMER or MetaCyc_GHJU_2179_MONOMER.
- H2O + pyruvate + ATP ⇌ 2 H(+) + AMP + phosphoenolpyruvate + phosphate in the intracellular. ATP:pyruvate,water phosphotransferase (EC 2.7.9.2), encoded by Dd703_1657 or Dd703_1664 or Dd703_2138 or MetaCyc_GHJU_1695_MONOMER.
- pyruvate + ribonucleoside triphosphate ⇌ ribonucleoside diphosphate + phosphoenolpyruvate in the intracellular. NTP:pyruvate O2-phosphotransferase (EC 2.7.1.40), encoded by Dd703_1664 or Dd703_2138 or Dd703_1657.
- H(+) + CO(2) + phosphoenolpyruvate + IDP ⇌ ITP(3-) + oxaloacetate in the intracellular. ITP:oxaloacetate carboxy-lyase (adding ITP; phosphoenolpyruvate-forming) (EC 4.1.1.32, 4.1.1.49), encoded by Dd703_0190 or Dd703_0326.
- H(+) + oxaloacetate + NADPH ⇌ NADP(+) + (S)-malate in the intracellular. (S)-malate:NADP+ oxidoreductase (EC 1.1.1.299, 1.1.1.82), encoded by Dd703_3365 or MetaCyc_GHJU_1331_MONOMER or MetaCyc_GHJU_1639_MONOMER or MetaCyc_GHJU_3435_MONOMER.
- H2O + acetyl-CoA(4-) + glyoxylate ⇌ H(+) + CoA + (S)-malate in the intracellular. acetyl-CoA:glyoxylate C-acetyltransferase (thioester-hydrolysing, carboxymethyl-forming) (EC 2.3.3.9, 4.1.3.2), encoded by Dd703_0450 or MetaCyc_GHJU_460_MONOMER.
- pyruvate + ATP + bicarbonate ⇌ H(+) + oxaloacetate + ADP + phosphate in the intracellular. Pyruvate:carbon-dioxide ligase (ADP-forming) (EC 6.4.1.1), no gene assigned.
- H(+) + NADH(2-) + pyruvate ⇌ (R)-lactate + NAD(+) in the intracellular. (R)-Lactate:NAD+ oxidoreductase (EC 1.1.1.28), encoded by Dd703_1743 or MetaCyc_GHJU_1783_MONOMER.
- H(+) + (R)-lactate + glutathione ⇌ (R)-S-lactoylglutathionate(1-) + H2O in the intracellular. (R)-S-Lactoylglutathione hydrolase (EC 3.1.2.6), encoded by Dd703_2841 or MetaCyc_GHJU_2895_MONOMER.
- methylglyoxal + glutathione ⇌ (R)-S-lactoylglutathionate(1-) in the intracellular. (R)-S-Lactoylglutathione methylglyoxal-lyase (isomerizing) (EC 4.4.1.5), encoded by Dd703_1688 or MetaCyc_GHJU_1728_MONOMER.
- H(+) + NADH(2-) + Enzyme N6-(lipoyl)lysine ⇌ dihydrolipoylprotein + NAD(+) in the intracellular. enzyme N6-(dihydrolipoyl)lysine:NAD+ oxidoreductase (EC 1.8.1.4), encoded by Dd703_0676 or Dd703_1144 or Dd703_1145 or Dd703_0674 or Dd703_0675.
- H(+) + NADH(2-) + acetyl-CoA(4-) ⇌ CoA + acetaldehyde + NAD(+) in the intracellular. acetaldehyde:NAD+ oxidoreductase (CoA-acetylating) (EC 1.2.1.10), encoded by Dd703_1955 or MetaCyc_GHJU_1253_MONOMER.
- H2O + acetaldehyde + NAD(+) ⇌ 2 H(+) + NADH(2-) + acetate in the intracellular. Acetaldehyde:NAD+ oxidoreductase (EC 1.17.1.4, 1.2.1.18, 1.2.1.19, 1.2.1.21, 1.2.1.22, 1.2.1.24, 1.2.1.28, 1.2.1.3, 1.2.1.31, 1.2.1.32, 1.2.1.36, 1.2.1.39, 1.2.1.41, 1.2.1.46, 1.2.1.47, 1.2.1.48, 1.2.1.5, 1.2.1.69, 1.2.1.8, 1.5.1.12), encoded by MetaCyc_GHJU_1253_MONOMER.
- acetyl phosphate(2-) + ADP ⇌ acetate + ATP in the intracellular. ATP:acetate phosphotransferase (EC 2.7.2.1, 2.7.2.15), encoded by Dd703_2559 or MetaCyc_GHJU_2604_MONOMER.
- H(+) + acetate + ATP ⇌ diphosphate(3-) + acetyl AMP in the intracellular. ATP:acetate adenylyltransferase (EC 6.2.1.1), encoded by Dd703_3260.
- H(+) + AMP + acetyl-CoA(4-) ⇌ CoA + acetyl AMP in the intracellular. acetyl adenylate:CoA acetyltransferase (EC 6.2.1.1), encoded by Dd703_3260.
- acetyl phosphate(2-) + phosphate ⇌ diphosphate(3-) + acetate in the intracellular. diphosphate:acetate phosphotransferase (EC 2.7.2.12), encoded by Dd703_2559.
- H2O + acetyl phosphate(2-) ⇌ H(+) + acetate + phosphate in the intracellular. Acetyl phosphate phosphohydrolase (EC 3.6.1.7), encoded by Dd703_2688.
- CoA + acetate + ATP ⇌ acetyl-CoA(4-) + ADP + phosphate in the intracellular. Acetate:CoA ligase (ADP-forming) (EC 6.2.1.13), encoded by Dd703_3260 or MetaCyc_GHJU_3323_MONOMER.
- H2O + acetyl-CoA(4-) + 3-methyl-2-oxobutanoate ⇌ H(+) + CoA + (2S)-2-isopropylmalate(2-) in the intracellular. acetyl-CoA:3-methyl-2-oxobutanoate C-acetyltransferase (thioester-hydrolysing, carboxymethyl-forming) (EC 2.3.3.13, 4.1.3.12), encoded by Dd703_0632 or Dd703_1292 or MetaCyc_GHJU_645_MONOMER or MetaCyc_GHJU_1323_MONOMER.
- H2O + 2-oxoglutarate + acetyl-CoA(4-) ⇌ H(+) + (2R)-homocitrate + CoA in the intracellular. acetyl-CoA:2-oxoglutarate C-acetyltransferase (thioester-hydrolysing, carboxymethyl forming) (EC 2.3.3.14, 4.1.3.21), encoded by Dd703_0505 or MetaCyc_GHJU_516_MONOMER.
- CoA + acetyl phosphate(2-) ⇌ acetyl-CoA(4-) + phosphate in the intracellular. acetyl-CoA:phosphate acetyltransferase (EC 2.3.1.8), encoded by Dd703_2560 or MetaCyc_GHJU_2605_MONOMER.
- CoA + pyruvate ⇌ acetyl-CoA(4-) + formate in the intracellular. Acetyl-CoA:formate C-acetyltransferase (EC 1.97.1.4, 2.3.1.54), encoded by Dd703_2243 or Dd703_0674 or Dd703_0675 or Dd703_0676 or MetaCyc_GHJU_2285_MONOMER.
- H(+) + malonyl-CoA(5-) + ADP + phosphate ⇌ acetyl-CoA(4-) + ATP + bicarbonate in the intracellular. Acetyl-CoA:carbon-dioxide ligase (ADP-forming) (EC 6.4.1.2), encoded by Dd703_2383 or Dd703_2574 or Dd703_2964 or Dd703_3683 or Dd703_3684 or Dd703_3292.
- H2O + (S)-lactaldehyde + NAD(+) ⇌ 2 H(+) + NADH(2-) + (S)-lactate in the intracellular. (S)-lactaldehyde:NAD+ oxidoreductase (EC 1.2.1.-, 1.2.1.21, 1.2.1.22), encoded by MetaCyc_GHJU_1825_MONOMER.
- H(+) + NADH(2-) + pyruvate ⇌ (S)-lactate + NAD(+) in the intracellular. (S)-Lactate:NAD+ oxidoreductase (EC 1.1.1.27), encoded by MetaCyc_GHJU_1331_MONOMER or MetaCyc_GHJU_1639_MONOMER.
- succinate(2-) + Ubiquinone ⇌ Ubiquinol + fumarate(2-) in the intracellular. Succinate:ubiquinone oxidoreductase (EC 1.3.5.1), encoded by Dd703_0468 or Dd703_0469 or Dd703_0470 or Dd703_0471 or Dd703_1140 or Dd703_1141 or Dd703_1142 or Dd703_1143 or Dd703_3126 or Dd703_3181.

Genes: Dd703_0674, Dd703_0619, Dd703_0620, Dd703_0634, Dd703_0635, Dd703_3317, Dd703_3775, Dd703_3776, Dd703_0675, Dd703_0676, MetaCyc_GHJU_687_MONOMER, Dd703_1664, Dd703_2138, Dd703_2741, Dd703_1657, MetaCyc_GHJU_1702_MONOMER, MetaCyc_GHJU_2179_MONOMER, Dd703_1144, Dd703_1145, Dd703_0326, Dd703_0190, MetaCyc_GHJU_329_MONOMER, Dd703_1901, Dd703_3184, MetaCyc_GHJU_1941_MONOMER, Dd703_3365, Dd703_1373, Dd703_1378, Dd703_0632, Dd703_1292, MetaCyc_GHJU_645_MONOMER, MetaCyc_GHJU_1323_MONOMER, Dd703_0505, MetaCyc_GHJU_516_MONOMER, Dd703_1955, MetaCyc_GHJU_1253_MONOMER, Dd703_2560, MetaCyc_GHJU_2605_MONOMER, Dd703_2559, MetaCyc_GHJU_2604_MONOMER, MetaCyc_GHJU_1695_MONOMER, Dd703_1688, MetaCyc_GHJU_1728_MONOMER, Dd703_1743, MetaCyc_GHJU_1783_MONOMER, Dd703_2841, MetaCyc_GHJU_2895_MONOMER, Dd703_2451, Dd703_3213, MetaCyc_GHJU_1331_MONOMER, MetaCyc_GHJU_1639_MONOMER, MetaCyc_GHJU_3435_MONOMER, MetaCyc_GHJU_2494_MONOMER, Dd703_2243, MetaCyc_GHJU_2285_MONOMER, MetaCyc_GHJU_3275_MONOMER, Dd703_2601, Dd703_0450, MetaCyc_GHJU_460_MONOMER, Dd703_3260, Dd703_2383, Dd703_2574, Dd703_2964, Dd703_3683, Dd703_3684, Dd703_3292, Dd703_2688, Dd703_0490, Dd703_3250, MetaCyc_GHJU_501_MONOMER, MetaCyc_GHJU_3313_MONOMER, MetaCyc_GHJU_3323_MONOMER, Dd703_0468, Dd703_0469, Dd703_0470, Dd703_0471, Dd703_1140, Dd703_1141, Dd703_1142, Dd703_1143, Dd703_3126, Dd703_3181, MetaCyc_GHJU_1825_MONOMER

Subsystem: Pyruvate metabolism